iTZ479_v2 (SBGlab/SBG_GEMs): Cysteine Metabolism
Organism: Thermotoga maritima MSB8
6 reactions and 6 genes.

- H+ + Mercaptopyruvate + Nicotinamide adenine dinucleotide - reduced → 3-Mercaptolactate + Nicotinamide adenine dinucleotide in the cytoplasm. 3-Mercaptolactate:NAD+ oxidoreductase irreversible (EC 1.1.1.27), encoded by TM_1867.
- Acetyl-CoA + L-Serine ⇌ O-Acetyl-L-serine + Coenzyme A in the cytoplasm. serine O-acetyltransferase (EC 2.3.1.30), encoded by TM_0666.
- O-Acetyl-L-serine + Hydrogen sulfide → Acetate + L-Cysteine + H+ in the cytoplasm. cysteine synthase (EC 2.5.1.47, 2.5.1.65), encoded by TM_0665 or TM_0882.
- 3-Sulfino-L-alanine + 2-Oxoglutarate + H+ → 3-Sulfinopyruvate + L-Glutamate in the cytoplasm. 3-sulfino-alanine transaminase (irreversible) (EC 2.6.1.1), encoded by TM_1698 or TM_1255.
- L-Glutamate + Mercaptopyruvate → 2-Oxoglutarate + L-Cysteine in the cytoplasm. cysteine transaminase irreversible, encoded by TM_1698 or TM_1255.
- L-Cysteate + 2-Oxoglutarate ⇌ 3-Sulfopyruvate + L-Glutamate in the cytoplasm. L-Cysteate:2-oxoglutarate aminotransferase (EC 2.6.1.1), encoded by TM_1698 or TM_1255.

Genes: TM_1698, TM_1255, TM_0665, TM_0882, TM_1867, TM_0666